Beta-alanine metabolism in Haemophilus haemolyticus M21639
Subsystem of AGORA2 Haemophilus haemolyticus M21639, a genome-scale metabolic model of Haemophilus haemolyticus M21639, version 2.01. It holds 4 reactions and 9 genes.
Reactions are grouped by the subsystem they have in other AGORA2 strains.

1. Aminobutyraldehyde Dehydrogenase (ABUTD), EC 1.2.1.-, 1.2.1.19, 1.2.1.3
   4-Aminobutanal + H2O + NAD+ -> 4-Aminobutanoate + 2 H+ + NADH  (cytoplasm)
   Genes: WP_005639804.1 or WP_005641411.1 or GGE_RS01180 or GGE_RS05330

2. beta-Alanyl-CoA cmmonia-lyase (BACOAAL)
   beta-Alanyl-CoA <-> H+ + Ammonium + acryloyl-CoA(4-)  (cytoplasm)
   Genes: WP_005643188.1 or GGE_RS10485

3. N-(D-1-carboxyethyl)-beta-alanine:NAD+ oxidoreductase(beta-alanine-forming) (CEBALAOR)
   beta-Alanopine + H2O + NAD+ <-> beta-alanine + H+ + NADH + Pyruvate  (cytoplasm)
   Genes: GGE_RS09605

4. N-Acetyl-beta-alanine amidohydrolase (NABALAAH)
   H2O + N-Acetyl-beta-alanine <-> Acetate + beta-alanine  (cytoplasm)
   Genes: GGE_RS01430 or WP_005639886.1

Genes: WP_005639804.1, WP_005641411.1, GGE_RS01180, GGE_RS05330, WP_005643188.1, GGE_RS10485, GGE_RS09605, GGE_RS01430, WP_005639886.1